Butanoate metabolism in Klebsiella pneumoniae
Subsystem of 573.0 (lanl/friendlyNets), a genome-scale metabolic model of Klebsiella pneumoniae. It holds 5 reactions and 6 genes.
The model file names no subsystems; reactions are grouped by the subsystem or pathway that their identifiers have in BiGG, VMH, KEGG or MetaCyc, so a group may be only a fragment of its pathway.

1. Butanoyl-CoA:acetate CoA-transferase, EC 2.8.3.8
   Butyryl-CoA + Acetate <-> Butyrate + Acetyl-CoA  (cytosol)
   Genes: WP_004199867.1 or WP_004199867.1

2. (R)-Malate:NAD+ oxidoreductase (decarboxylating), EC 1.1.1.83
   D-Malate + NAD -> NADH + CO2 + Pyruvate  (cytosol)
   Genes: WP_002898577.1 or WP_002901724.1

3. Acetoacetate:CoA ligase (AMP-forming), EC 6.2.1.16
   ATP + CoA + Acetoacetate -> PPi + AMP + H+ + Acetoacetyl-CoA  (cytosol)
   Genes: WP_002910904.1

4. (R,R)-Butane-2,3-diol:NAD+ oxidoreductase, EC 1.1.1.4
   BDOH + NAD <-> (-)-acetoin + NADH + H+  (cytosol)
   Genes: WP_004151179.1

5. (S)-2-Hydroxy-2-methyl-3-oxobutanoate carboxy-lyase, EC 4.1.1.5
   (2S)-2-hydroxy-2-methyl-3-oxobutanoate + H+ -> CO2 + (-)-acetoin  (cytosol)
   Genes: WP_004200173.1

Genes: WP_004199867.1, WP_002898577.1, WP_002901724.1, WP_002910904.1, WP_004151179.1, WP_004200173.1